AGORA2 Escherichia coli PA23: Transport, periplasmatic (part 3 of 6)
Organism: Escherichia coli PA23
1129 reactions.

370. Copper transport via ABC system, periplasmatic (Cuabcpp)
   ATP [cytosol] + Cu2+ [periplasm] + H2O [cytosol] → ADP [cytosol] + Cu2+ [cytosol] + H+ [cytosol] + phosphate [cytosol]

371. Copper export via ATPase, periplasmatic (Cut1pp)
   ATP [cytosol] + Cu2+ [cytosol] + H2O [cytosol] → ADP [cytosol] + Cu2+ [periplasm] + H+ [cytosol] + phosphate [cytosol]

372. cerivastatin-M1-glucuronide diffusion extracellular to periplasm (CVM1GLUCtex)
   cerivastatin-M1-glucuronide [extracellular space] ⇌ cerivastatin-M1-glucuronide [periplasm]

373. Glucuronate transport in via proton symport cerivastatin-M1-glucuronide, periplasmatic (CVM1GLUCt2pp)
   cerivastatin-M1-glucuronide [periplasm] + H+ [periplasm] → cerivastatin-M1-glucuronide [cytosol] + H+ [cytosol]

374. cerivastatin-M23-glucuronide diffusion extracellular to periplasm (CVM23GLUCtex)
   cerivastatin-M23-glucuronide [extracellular space] ⇌ cerivastatin-M23-glucuronide [periplasm]

375. Glucuronate transport in via proton symport cerivastatin-M23-glucuronide, periplasmatic (CVM23GLUCt2pp)
   cerivastatin-M23-glucuronide [periplasm] + H+ [periplasm] → cerivastatin-M23-glucuronide [cytosol] + H+ [cytosol]

376. Cyanate diffusion extracellular to periplasm (CYNTtex)
   Cyanate [extracellular space] ⇌ Cyanate [periplasm]

377. Cyanate transport via proton symport, periplasmatic (CYNTt2pp)
   Cyanate [periplasm] + H+ [periplasm] → Cyanate [cytosol] + H+ [cytosol]

378. Cytidine diffusion extracellular to periplasm (CYTDtex)
   Cytidine [extracellular space] ⇌ Cytidine [periplasm]

379. cytidine transport in via proton symport, periplasmatic (CYTDt2pp)
   Cytidine [periplasm] + H+ [periplasm] → Cytidine [cytosol] + H+ [cytosol]

380. Cytidine Transport in via Sodium Symport, periplasmatic (CYTDt4pp)
   Cytidine [periplasm] + Sodium [periplasm] → Cytidine [cytosol] + Sodium [cytosol]

381. Clonazepam diffusion extracellular to periplasm (CZPtex)
   Clonazepam [extracellular space] ⇌ Clonazepam [periplasm]

382. Deaminated Amiodarone Glucuronide (M14) diffusion extracellular to periplasm (DAA_GLCtex)
   Deaminated Amiodarone Glucuronide (M14) [extracellular space] ⇌ Deaminated Amiodarone Glucuronide (M14) [periplasm]

383. Glucuronate transport in via proton symport Deaminated Amiodarone Glucuronide (M14), periplasmatic (DAA_GLCt2pp)
   Deaminated Amiodarone Glucuronide (M14) [periplasm] + H+ [periplasm] → Deaminated Amiodarone Glucuronide (M14) [cytosol] + H+ [cytosol]

384. beta-glucuronidase reaction product export Deaminated Amiodarone (M5), periplasmatic (DAAtepp)
   Deaminated Amiodarone (M5) [cytosol] → Deaminated Amiodarone (M5) [periplasm]

385. Deaminated Amiodarone (M5) diffusion extracellular to periplasm (DAAtex)
   Deaminated Amiodarone (M5) [extracellular space] ⇌ Deaminated Amiodarone (M5) [periplasm]

386. 2-deoxyadenosine diffusion extracellular to periplasm (DAD_2tex)
   2-deoxyadenosine [extracellular space] ⇌ 2-deoxyadenosine [periplasm]

387. deoxyadenosine transport in via proton symport reversible, periplasmatic (DADNt2rpp)
   2-deoxyadenosine [periplasm] + H+ [periplasm] ⇌ 2-deoxyadenosine [cytosol] + H+ [cytosol]

388. Diclofenac Acyl Glucuronide diffusion extracellular to periplasm (DCF_GLCtex)
   Diclofenac Acyl Glucuronide [extracellular space] ⇌ Diclofenac Acyl Glucuronide [periplasm]

389. Glucuronate transport in via proton symport Diclofenac Acyl Glucuronide, periplasmatic (DCF_GLCt2pp)
   Diclofenac Acyl Glucuronide [periplasm] + H+ [periplasm] → Diclofenac Acyl Glucuronide [cytosol] + H+ [cytosol]

390. beta-glucuronidase reaction product export Diclofenac, periplasmatic (DCFtepp)
   Diclofenac [cytosol] → Diclofenac [periplasm]

391. Diclofenac diffusion extracellular to periplasm (DCFtex)
   Diclofenac [extracellular space] ⇌ Diclofenac [periplasm]

392. Deoxycytidine diffusion extracellular to periplasm (DCYTtex)
   Deoxycytidine [extracellular space] ⇌ Deoxycytidine [periplasm]

393. deoxycytidine transport in via proton symport reversible, periplasmatic (DCYTt2rpp)
   Deoxycytidine [periplasm] + H+ [periplasm] ⇌ Deoxycytidine [cytosol] + H+ [cytosol]

394. Di-N-Desethylamiodarone Glucuronide Conjugate (DDEA_Glc)  diffusion extracellular to periplasm (DDEA_GLCtex)
   Di-N-Desethylamiodarone Glucuronide Conjugate (DDEA_Glc) [extracellular space] ⇌ Di-N-Desethylamiodarone Glucuronide Conjugate (DDEA_Glc) [periplasm]

395. Glucuronate transport in via proton symport Di-N-Desethylamiodarone Glucuronide Conjugate (DDEA_Glc), periplasmatic (DDEA_GLCt2pp)
   Di-N-Desethylamiodarone Glucuronide Conjugate (DDEA_Glc) [periplasm] + H+ [periplasm] → Di-N-Desethylamiodarone Glucuronide Conjugate (DDEA_Glc) [cytosol] + H+ [cytosol]

396. beta-glucuronidase reaction product export Di-N-Desethylamiodarone (DDEA), periplasmatic (DDEAtepp)
   Di-N-Desethylamiodarone (DDEA) [cytosol] → Di-N-Desethylamiodarone (DDEA) [periplasm]

397. Di-N-Desethylamiodarone (DDEA)  diffusion extracellular to periplasm (DDEAtex)
   Di-N-Desethylamiodarone (DDEA) [extracellular space] ⇌ Di-N-Desethylamiodarone (DDEA) [periplasm]

398. Desmethylastemozole Glucuronide diffusion extracellular to periplasm (DES_ASTZL_GLCtex)
   Desmethylastemozole Glucuronide [extracellular space] ⇌ Desmethylastemozole Glucuronide [periplasm]

399. Glucuronate transport in via proton symport Desmethylastemozole Glucuronide, periplasmatic (DES_ASTZL_GLCt2pp)
   Desmethylastemozole Glucuronide [periplasm] + H+ [periplasm] → Desmethylastemozole Glucuronide [cytosol] + H+ [cytosol]

400. beta-glucuronidase reaction product export Desmethylastemizole, periplasmatic (DES_ASTZLtepp)
   Desmethylastemizole [cytosol] → Desmethylastemizole [periplasm]

401. Desmethylastemizole diffusion extracellular to periplasm (DES_ASTZLtex)
   Desmethylastemizole [extracellular space] ⇌ Desmethylastemizole [periplasm]

402. Gemcitabine diffusion extracellular to periplasm (DFDCYTDtex)
   Gemcitabine [extracellular space] ⇌ Gemcitabine [periplasm]

403. Cytidine Deaminase (Gemcitabine), periplasmatic (DFDCYTDDepp)
   Gemcitabine + H2O + H+ → 2,2-Difluorodeoxyuridine + Ammonium  (periplasm)

404. 2,2-Difluorodeoxyuridine diffusion extracellular to periplasm (DFDURItex)
   2,2-Difluorodeoxyuridine [extracellular space] ⇌ 2,2-Difluorodeoxyuridine [periplasm]

405. Deoxyguanosine diffusion extracellular to periplasm (DGSNtex)
   Deoxyguanosine [extracellular space] ⇌ Deoxyguanosine [periplasm]

406. deoxyguanosine transport in via proton symport, periplasmatic (DGSNt2pp)
   Deoxyguanosine [periplasm] + H+ [periplasm] → Deoxyguanosine [cytosol] + H+ [cytosol]

407. 2,3-dihydroxicinnamic acid diffusion extracellular to periplasm (DHCINNMtex)
   2,3-dihydroxicinnamic acid [extracellular space] ⇌ 2,3-dihydroxicinnamic acid [periplasm]

408. 2,3-dihydroxicinnamic acid transport in via proton symport reversible, periplasmatic (DHCINNMt2rpp)
   2,3-dihydroxicinnamic acid [periplasm] + H+ [periplasm] ⇌ 2,3-dihydroxicinnamic acid [cytosol] + H+ [cytosol]

409. 3-(2,3-Dihydroxyphenyl)propanoate diffusion extracellular to periplasm (DHPPPNtex)
   3-(2,3-Dihydroxyphenyl)propanoate [extracellular space] ⇌ 3-(2,3-Dihydroxyphenyl)propanoate [periplasm]

410. 3-(2,3-Dihydroxyphenyl)propanoate transport in via proton symport reversible, periplasmatic (DHPPPNt2rpp)
   3-(2,3-Dihydroxyphenyl)propanoate [periplasm] + H+ [periplasm] ⇌ 3-(2,3-Dihydroxyphenyl)propanoate [cytosol] + H+ [cytosol]

411. Digoxin 16-Glucuronide diffusion extracellular to periplasm (DIGOXIN_GLCtex)
   Digoxin 16-Glucuronide [extracellular space] ⇌ Digoxin 16-Glucuronide [periplasm]

412. Glucuronate transport in via proton symport Digoxin 16-Glucuronide, periplasmatic (DIGOXIN_GLCt2pp)
   Digoxin 16-Glucuronide [periplasm] + H+ [periplasm] → Digoxin 16-Glucuronide [cytosol] + H+ [cytosol]

413. beta-glucuronidase reaction product export Digoxin, periplasmatic (DIGOXINtepp)
   Digoxin [cytosol] → Digoxin [periplasm]

414. Digoxin diffusion extracellular to periplasm (DIGOXINtex)
   Digoxin [extracellular space] ⇌ Digoxin [periplasm]

415. Deoxyinosine diffusion extracellular to periplasm (DINtex)
   Deoxyinosine [extracellular space] ⇌ Deoxyinosine [periplasm]

416. deoxyinosine transport in via proton symport, periplasmatic (DINSt2pp)
   Deoxyinosine [periplasm] + H+ [periplasm] → Deoxyinosine [cytosol] + H+ [cytosol]

417. Deleobuvir Glucuronide diffusion extracellular to periplasm (DLB_GLCtex)
   Deleobuvir Glucuronide [extracellular space] ⇌ Deleobuvir Glucuronide [periplasm]

418. Glucuronate transport in via proton symport Deleobuvir Glucuronide, periplasmatic (DLB_GLCt2pp)
   Deleobuvir Glucuronide [periplasm] + H+ [periplasm] → Deleobuvir Glucuronide [cytosol] + H+ [cytosol]

419. beta-glucuronidase reaction product export Deleobuvir, periplasmatic (DLBtepp)
   Deleobuvir [cytosol] → Deleobuvir [periplasm]

420. Deleobuvir diffusion extracellular to periplasm (DLBtex)
   Deleobuvir [extracellular space] ⇌ Deleobuvir [periplasm]

421. Dimethylamine diffusion extracellular to periplasm (DMAtex)
   Dimethylamine [extracellular space] ⇌ Dimethylamine [periplasm]

422. Dimethylamine transport via proton symport, reversible, periplasmatic (DMAt2rpp)
   Dimethylamine [periplasm] + H+ [periplasm] ⇌ Dimethylamine [cytosol] + H+ [cytosol]

423. Dimethyl sulfoxide diffusion extracellular to periplasm (DMSOtex)
   Dimethyl sulfoxide [extracellular space] ⇌ Dimethyl sulfoxide [periplasm]

424. Dimethyl sulfide diffusion extracellular to periplasm (DMStex)
   Dimethyl sulfide [extracellular space] ⇌ Dimethyl sulfide [periplasm]

425. beta-glucuronidase reaction product export 5-O-Desmethyl Donepezil, periplasmatic (DNPZ_5DEStepp)
   5-O-Desmethyl Donepezil [cytosol] → 5-O-Desmethyl Donepezil [periplasm]

426. 5-O-Desmethyl Donepezil diffusion extracellular to periplasm (DNPZ_5DEStex)
   5-O-Desmethyl Donepezil [extracellular space] ⇌ 5-O-Desmethyl Donepezil [periplasm]

427. beta-glucuronidase reaction product export 6-O-Desmethyldonepezil, periplasmatic (DNPZ_6DEStepp)
   6-O-Desmethyldonepezil [cytosol] → 6-O-Desmethyldonepezil [periplasm]

428. 6-O-Desmethyldonepezil diffusion extracellular to periplasm (DNPZ_6DEStex)
   6-O-Desmethyldonepezil [extracellular space] ⇌ 6-O-Desmethyldonepezil [periplasm]

429. Donepezil Metabolite M11 diffusion extracellular to periplasm (DNPZ_M11tex)
   Donepezil Metabolite M11 [extracellular space] ⇌ Donepezil Metabolite M11 [periplasm]

430. Glucuronate transport in via proton symport Donepezil Metabolite M11, periplasmatic (DNPZ_M11t2pp)
   Donepezil Metabolite M11 [periplasm] + H+ [periplasm] → Donepezil Metabolite M11 [cytosol] + H+ [cytosol]

431. Donepezil Metabolite M12 diffusion extracellular to periplasm (DNPZ_M12tex)
   Donepezil Metabolite M12 [extracellular space] ⇌ Donepezil Metabolite M12 [periplasm]

432. Glucuronate transport in via proton symport Donepezil Metabolite M12, periplasmatic (DNPZ_M12t2pp)
   Donepezil Metabolite M12 [periplasm] + H+ [periplasm] → Donepezil Metabolite M12 [cytosol] + H+ [cytosol]

433. Donepezil Metabolite M13 diffusion extracellular to periplasm (DNPZ_M13tex)
   Donepezil Metabolite M13 [extracellular space] ⇌ Donepezil Metabolite M13 [periplasm]

434. Glucuronate transport in via proton symport Donepezil Metabolite M13, periplasmatic (DNPZ_M13t2pp)
   Donepezil Metabolite M13 [periplasm] + H+ [periplasm] → Donepezil Metabolite M13 [cytosol] + H+ [cytosol]

435. Donepezil Metabolite M14 diffusion extracellular to periplasm (DNPZ_M14tex)
   Donepezil Metabolite M14 [extracellular space] ⇌ Donepezil Metabolite M14 [periplasm]

436. Glucuronate transport in via proton symport Donepezil Metabolite M14, periplasmatic (DNPZ_M14t2pp)
   Donepezil Metabolite M14 [periplasm] + H+ [periplasm] → Donepezil Metabolite M14 [cytosol] + H+ [cytosol]

437. beta-glucuronidase reaction product export Donepezil Metabolite M9, periplasmatic (DNPZ_M9tepp)
   Donepezil Metabolite M9 [cytosol] → Donepezil Metabolite M9 [periplasm]

438. Donepezil Metabolite M9 diffusion extracellular to periplasm (DNPZ_M9tex)
   Donepezil Metabolite M9 [extracellular space] ⇌ Donepezil Metabolite M9 [periplasm]

439. Etravarine Dihydroxylated Glucuronide diffusion extracellular to periplasm (DOH_ETR_GLCtex)
   Etravarine Dihydroxylated Glucuronide [extracellular space] ⇌ Etravarine Dihydroxylated Glucuronide [periplasm]

440. Glucuronate transport in via proton symport Etravarine Dihydroxylated Glucuronide, periplasmatic (DOH_ETR_GLCt2pp)
   Etravarine Dihydroxylated Glucuronide [periplasm] + H+ [periplasm] → Etravarine Dihydroxylated Glucuronide [cytosol] + H+ [cytosol]

441. beta-glucuronidase reaction product export Etravarine Dihydroxylated (M4  M5  M6), periplasmatic (DOH_ETRtepp)
   Etravarine Dihydroxylated (M4, M5, M6) [cytosol] → Etravarine Dihydroxylated (M4, M5, M6) [periplasm]

442. Etravarine Dihydroxylated (M4, M5, M6) diffusion extracellular to periplasm (DOH_ETRtex)
   Etravarine Dihydroxylated (M4, M5, M6) [extracellular space] ⇌ Etravarine Dihydroxylated (M4, M5, M6) [periplasm]

443. Dihydroxyvoriconazole Glucuronide diffusion extracellular to periplasm (DOH_VCZ_GLCtex)
   Dihydroxyvoriconazole Glucuronide [extracellular space] ⇌ Dihydroxyvoriconazole Glucuronide [periplasm]

444. Glucuronate transport in via proton symport Dihydroxyvoriconazole Glucuronide, periplasmatic (DOH_VCZ_GLCt2pp)
   Dihydroxyvoriconazole Glucuronide [periplasm] + H+ [periplasm] → Dihydroxyvoriconazole Glucuronide [cytosol] + H+ [cytosol]

445. beta-glucuronidase reaction product export Dihydroxyvoriconazole, periplasmatic (DOH_VCZtepp)
   Dihydroxyvoriconazole [cytosol] → Dihydroxyvoriconazole [periplasm]

446. Dihydroxyvoriconazole diffusion extracellular to periplasm (DOH_VCZtex)
   Dihydroxyvoriconazole [extracellular space] ⇌ Dihydroxyvoriconazole [periplasm]

447. 2-deoxy-D-ribose diffusion extracellular to periplasm (DRIBtex)
   2-deoxy-D-ribose [extracellular space] ⇌ 2-deoxy-D-ribose [periplasm]

448. Deoxyribose transport via ABC system, periplasmatic (DRIBabcpp)
   ATP [cytosol] + 2-deoxy-D-ribose [periplasm] + H2O [cytosol] → ADP [cytosol] + 2-deoxy-D-ribose [cytosol] + H+ [cytosol] + phosphate [cytosol]

449. Deoxyuridine diffusion extracellular to periplasm (DURItex)
   Deoxyuridine [extracellular space] ⇌ Deoxyuridine [periplasm]

450. deoxyuridine transport in via proton symport, periplasmatic (DURIt2pp)
   Deoxyuridine [periplasm] + H+ [periplasm] → Deoxyuridine [cytosol] + H+ [cytosol]

451. Dextrorphan O-Glucuronide diffusion extracellular to periplasm (DXO_GLCtex)
   Dextrorphan O-Glucuronide [extracellular space] ⇌ Dextrorphan O-Glucuronide [periplasm]

452. Glucuronate transport in via proton symport Dextrorphan O-Glucuronide, periplasmatic (DXO_GLCt2pp)
   Dextrorphan O-Glucuronide [periplasm] + H+ [periplasm] → Dextrorphan O-Glucuronide [cytosol] + H+ [cytosol]

453. beta-glucuronidase reaction product export Dextrorphan, periplasmatic (DXOtepp)
   Dextrorphan [cytosol] → Dextrorphan [periplasm]

454. Dextrorphan diffusion extracellular to periplasm (DXOtex)
   Dextrorphan [extracellular space] ⇌ Dextrorphan [periplasm]

455. Efavirenz Glucuronide diffusion extracellular to periplasm (EFV_GLCtex)
   Efavirenz Glucuronide [extracellular space] ⇌ Efavirenz Glucuronide [periplasm]

456. Glucuronate transport in via proton symport Efavirenz Glucuronide, periplasmatic (EFV_GLCt2pp)
   Efavirenz Glucuronide [periplasm] + H+ [periplasm] → Efavirenz Glucuronide [cytosol] + H+ [cytosol]

457. beta-glucuronidase reaction product export Efavirenz, periplasmatic (EFVtepp)
   Efavirenz [cytosol] → Efavirenz [periplasm]

458. Efavirenz diffusion extracellular to periplasm (EFVtex)
   Efavirenz [extracellular space] ⇌ Efavirenz [periplasm]

459. Eltrombopag Glucuronide (M2) diffusion extracellular to periplasm (ELTR_GLCtex)
   Eltrombopag Glucuronide (M2) [extracellular space] ⇌ Eltrombopag Glucuronide (M2) [periplasm]

460. Glucuronate transport in via proton symport Eltrombopag Glucuronide (M2), periplasmatic (ELTR_GLCt2pp)
   Eltrombopag Glucuronide (M2) [periplasm] + H+ [periplasm] → Eltrombopag Glucuronide (M2) [cytosol] + H+ [cytosol]

461. Eltrombopag M3 (Glucuronide Conjugate) diffusion extracellular to periplasm (ELTR_M3tex)
   Eltrombopag M3 (Glucuronide Conjugate) [extracellular space] ⇌ Eltrombopag M3 (Glucuronide Conjugate) [periplasm]

462. Glucuronate transport in via proton symport Eltrombopag M3 (Glucuronide Conjugate), periplasmatic (ELTR_M3t2pp)
   Eltrombopag M3 (Glucuronide Conjugate) [periplasm] + H+ [periplasm] → Eltrombopag M3 (Glucuronide Conjugate) [cytosol] + H+ [cytosol]

463. Eltrombopag M4 (Glucuronide Conjugate) diffusion extracellular to periplasm (ELTR_M4tex)
   Eltrombopag M4 (Glucuronide Conjugate) [extracellular space] ⇌ Eltrombopag M4 (Glucuronide Conjugate) [periplasm]

464. Glucuronate transport in via proton symport Eltrombopag M4 (Glucuronide Conjugate), periplasmatic (ELTR_M4t2pp)
   Eltrombopag M4 (Glucuronide Conjugate) [periplasm] + H+ [periplasm] → Eltrombopag M4 (Glucuronide Conjugate) [cytosol] + H+ [cytosol]

465. beta-glucuronidase reaction product export Eltrombopag, periplasmatic (ELTRtepp)
   Eltrombopag [cytosol] → Eltrombopag [periplasm]

466. Eltrombopag diffusion extracellular to periplasm (ELTRtex)
   Eltrombopag [extracellular space] ⇌ Eltrombopag [periplasm]

467. 17beta-estradiol 3-glucosiduronic acid diffusion extracellular to periplasm (ESTRADIOLGLCtex)
   17beta-estradiol 3-glucosiduronic acid [extracellular space] ⇌ 17beta-estradiol 3-glucosiduronic acid [periplasm]

468. Glucuronate transport in via proton symport estradiol-17-glucuronide, periplasmatic (ESTRADIOLGLCt2ipp)
   17beta-estradiol 3-glucosiduronic acid [periplasm] + H+ [periplasm] → 17beta-estradiol 3-glucosiduronic acid [cytosol] + H+ [cytosol]

469. beta-glucuronidase reaction product export estradiol, periplasmatic (ESTRADIOLtepp)
   Estradiol c [cytosol] → Estradiol c [periplasm]

470. estradiol diffusion extracellular to periplasm (ESTRADIOLtex)
   Estradiol c [extracellular space] ⇌ Estradiol c [periplasm]

471. 16-Glucuronide-estriol diffusion extracellular to periplasm (ESTRIOLGLCtex)
   16-Glucuronide-estriol [extracellular space] ⇌ 16-Glucuronide-estriol [periplasm]

472. Glucuronate transport in via proton symport estriol-16-glucuronide, periplasmatic (ESTRIOLGLCt2pp)
   16-Glucuronide-estriol [periplasm] + H+ [periplasm] → 16-Glucuronide-estriol [cytosol] + H+ [cytosol]

473. beta-glucuronidase reaction product export estriol, periplasmatic (ESTRIOLtepp)
   Estriol c [cytosol] → Estriol c [periplasm]

474. estriol diffusion extracellular to periplasm (ESTRIOLtex)
   Estriol c [extracellular space] ⇌ Estriol c [periplasm]

475. estrone 3-glucosiduronic acid diffusion extracellular to periplasm (ESTRONEGLCtex)
   estrone 3-glucosiduronic acid [extracellular space] ⇌ estrone 3-glucosiduronic acid [periplasm]

476. Glucuronate transport in via proton symport Estrone-3-glucuronide, periplasmatic (ESTRONEGLCt2pp)
   estrone 3-glucosiduronic acid [periplasm] + H+ [periplasm] → estrone 3-glucosiduronic acid [cytosol] + H+ [cytosol]

477. estrone diffusion extracellular to periplasm (ESTRONEtex)
   Estrone cytosol [extracellular space] ⇌ Estrone cytosol [periplasm]

478. beta-glucuronidase reaction product export estrone, periplasmatic (ESTRONEtpp)
   Estrone cytosol [cytosol] → Estrone cytosol [periplasm]

479. etha[c] diffusion extracellular to periplasm (ETHAtex)
   Ethanolamine [extracellular space] ⇌ Ethanolamine [periplasm]

480. Ethanolamine transport in via proton symport, periplasmatic (ETHAt2pp)
   Ethanolamine [periplasm] + H+ [periplasm] → Ethanolamine [cytosol] + H+ [cytosol]

481. ethanesulfonate diffusion extracellular to periplasm (ETHSO3tex)
   ethanesulfonate [extracellular space] ⇌ ethanesulfonate [periplasm]

482. ethanesulfonate transport via ABC system, periplasmatic (ETHSO3abcpp)
   ATP [cytosol] + ethanesulfonate [periplasm] + H2O [cytosol] → ADP [cytosol] + ethanesulfonate [cytosol] + H+ [cytosol] + phosphate [cytosol]

483. ethanol diffusion extracellular to periplasm (ETOHtex)
   Ethanol [extracellular space] ⇌ Ethanol [periplasm]

484. ethanol reversible transport via proton symport, periplasmatic (ETOHt2rpp)
   Ethanol [periplasm] + H+ [periplasm] ⇌ Ethanol [cytosol] + H+ [cytosol]

485. Ezetimibe Glucuronide diffusion extracellular to periplasm (EZTMB_GLCtex)
   Ezetimibe Glucuronide [extracellular space] ⇌ Ezetimibe Glucuronide [periplasm]

486. Glucuronate transport in via proton symport Ezetimibe Glucuronide, periplasmatic (EZTMB_GLCt2pp)
   Ezetimibe Glucuronide [periplasm] + H+ [periplasm] → Ezetimibe Glucuronide [cytosol] + H+ [cytosol]

487. beta-glucuronidase reaction product export Ezetimibe, periplasmatic (EZTMBtepp)
   Ezetimibe [cytosol] → Ezetimibe [periplasm]

488. Ezetimibe diffusion extracellular to periplasm (EZTMBtex)
   Ezetimibe [extracellular space] ⇌ Ezetimibe [periplasm]

489. formaldehyde diffusion extracellular to periplasm (FALDtex)
   formaldehyde [extracellular space] ⇌ formaldehyde [periplasm]

490. Free Diffusion, periplasmatic (r1421pp)
   formaldehyde [periplasm] ⇌ formaldehyde [cytosol]

491. 5-Fluorocytosine diffusion extracellular to periplasm (FCSNtex)
   5-Fluorocytosine [extracellular space] ⇌ 5-Fluorocytosine [periplasm]

492. 5-fluorocytosine transport via Faciliated Diffusion, periplasmatic (FCSNtpp)
   5-Fluorocytosine [periplasm] ⇌ 5-Fluorocytosine [cytosol]

493. Fe2+ diffusion extracellular to periplasm (FE2tex)
   Fe2+ [extracellular space] ⇌ Fe2+ [periplasm]

494. iron (II) transport via ABC system, periplasmatic (FE2abcpp)
   ATP [cytosol] + Fe2+ [periplasm] + H2O [cytosol] → ADP [cytosol] + Fe2+ [cytosol] + H+ [cytosol] + phosphate [cytosol]

495. Fe3+ diffusion extracellular to periplasm (FE3tex)
   Fe3+ [extracellular space] ⇌ Fe3+ [periplasm]

496. iron (III) transport via ABC system, periplasmatic (FE3abcpp), EC 3.6.3.30
   ATP [cytosol] + Fe3+ [periplasm] + H2O [cytosol] → ADP [cytosol] + Fe3+ [cytosol] + H+ [cytosol] + phosphate [cytosol]

497. iron III transport, periplasmatic (FE3t4pp)
   Fe3+ [periplasm] → Fe3+ [cytosol]

498. Ferrichrome diffusion extracellular to periplasm (FECRMtex)
   Ferrichrome [extracellular space] ⇌ Ferrichrome [periplasm]

499. Ferrichrome transport via ABC module, periplasmatic (FECRMabcpp), EC 3.6.3.34
   ATP [cytosol] + Ferrichrome [periplasm] + H2O [cytosol] → ADP [cytosol] + Ferrichrome [cytosol] + H+ [cytosol] + phosphate [cytosol]

500. Folate secretion, periplasmatic (FOLtepp)
   Folate [cytosol] → Folate [periplasm]

501. Folate diffusion extracellular to periplasm (FOLtex)
   Folate [extracellular space] ⇌ Folate [periplasm]

502. Formate diffusion extracellular to periplasm (FORtex)
   Formate [extracellular space] ⇌ Formate [periplasm]

503. formate transport in via proton symport, periplasmatic (FORt2rpp)
   Formate [periplasm] + H+ [periplasm] ⇌ Formate [cytosol] + H+ [cytosol]

504. D-Fructuronate diffusion extracellular to periplasm (FRUURtex)
   D-Fructuronate [extracellular space] ⇌ D-Fructuronate [periplasm]

505. D-fructuronate transport via proton symport, reversible, periplasmatic (FRUURt2rpp)
   D-Fructuronate [periplasm] + H+ [periplasm] ⇌ D-Fructuronate [cytosol] + H+ [cytosol]

506. D-Fructose diffusion extracellular to periplasm (FRUtex)
   D-Fructose [extracellular space] ⇌ D-Fructose [periplasm]

507. D-fructose transport via PEP:Pyr PTS, periplasmatic (FRUptspp)
   D-Fructose [periplasm] + Phosphoenolpyruvate [cytosol] → D-Fructose 1-phosphate [cytosol] + Pyruvate [cytosol]

508. L-Fucose 1-phosphate diffusion extracellular to periplasm (FUC1P_Ltex)
   L-Fucose 1-phosphate [extracellular space] ⇌ L-Fucose 1-phosphate [periplasm]

509. Fucose 1-phosphate transport via phosphate antiport, periplasmatic (F1PPtpp)
   L-Fucose 1-phosphate [periplasm] + 2 phosphate [cytosol] ⇌ L-Fucose 1-phosphate [cytosol] + 2 phosphate [periplasm]

510. Fumarate diffusion extracellular to periplasm (FUMtex)
   Fumarate [extracellular space] ⇌ Fumarate [periplasm]

511. Fumarate transport via proton symport (2 H), periplasmatic (FUMt2_2pp)
   Fumarate [periplasm] + 2 H+ [periplasm] → Fumarate [cytosol] + 2 H+ [cytosol]

512. Fumarate transport via diffusion, periplasmatic (FUMtpp)
   Fumarate [cytosol] ⇌ Fumarate [periplasm]

513. fumarate irreversible transport via symport, periplasmatic (FUMt2pp)
   Fumarate [periplasm] + H+ [periplasm] → Fumarate [cytosol] + H+ [cytosol]

514. fluvstatin-glucuronide diffusion extracellular to periplasm (FVSGLUCtex)
   fluvstatin-glucuronide [extracellular space] ⇌ fluvstatin-glucuronide [periplasm]

515. Glucuronate transport in via proton symport fluvstatin-glucuronide, periplasmatic (FVSGLUCt2pp)
   fluvstatin-glucuronide [periplasm] + H+ [periplasm] → fluvstatin-glucuronide [cytosol] + H+ [cytosol]

516. des-isopropyl-dihydro-fluvastatin-tetranor-glucuronide diffusion extracellular to periplasm (FVSTETGLUtex)
   des-isopropyl-dihydro-fluvastatin-tetranor-glucuronide [extracellular space] ⇌ des-isopropyl-dihydro-fluvastatin-tetranor-glucuronide [periplasm]

517. Glucuronate transport in via proton symport des-isopropyl-dihydro-fluvastatin-tetranor-glucuronide, periplasmatic (FVSTETGLUt2pp)
   des-isopropyl-dihydro-fluvastatin-tetranor-glucuronide [periplasm] + H+ [periplasm] → des-isopropyl-dihydro-fluvastatin-tetranor-glucuronide [cytosol] + H+ [cytosol]

518. beta-glucuronidase reaction product export des-isopropyl-dihydro-fluvastatin-tetranor, periplasmatic (FVSTETtepp)
   des-isopropyl-dihydro-fluvastatin-tetranor [cytosol] → des-isopropyl-dihydro-fluvastatin-tetranor [periplasm]

519. des-isopropyl-dihydro-fluvastatin-tetranor diffusion extracellular to periplasm (FVSTETtex)
   des-isopropyl-dihydro-fluvastatin-tetranor [extracellular space] ⇌ des-isopropyl-dihydro-fluvastatin-tetranor [periplasm]

520. beta-glucuronidase reaction product export fluvastatin, periplasmatic (FVStepp)
   fluvastatin [cytosol] → fluvastatin [periplasm]

521. fluvastatin diffusion extracellular to periplasm (FVStex)
   fluvastatin [extracellular space] ⇌ fluvastatin [periplasm]

522. D-Glucose 6-phosphate diffusion extracellular to periplasm (G6Ptex)
   D-Glucose 6-phosphate [extracellular space] ⇌ D-Glucose 6-phosphate [periplasm]

523. Glucose-6-phosphate transport via phosphate antiport, periplasmatic (G6Pt6_2pp)
   D-Glucose 6-phosphate [periplasm] + 2 phosphate [cytosol] → D-Glucose 6-phosphate [cytosol] + 2 phosphate [periplasm]

524. D-Galactonate diffusion extracellular to periplasm (GALCTN_Dtex)
   D-Galactonate [extracellular space] ⇌ D-Galactonate [periplasm]

525. D-galactonate transport via proton symport, reversible, periplasmatic (GALCTNt2rpp)
   D-Galactonate [periplasm] + H+ [periplasm] ⇌ D-Galactonate [cytosol] + H+ [cytosol]

526. D-Galactarate diffusion extracellular to periplasm (GALCT_Dtex)
   D-Galactarate [extracellular space] ⇌ D-Galactarate [periplasm]

527. galactarate transport in via proton symport, periplasmatic (GALACtpp)
   D-Galactarate [periplasm] + H+ [periplasm] ⇌ D-Galactarate [cytosol] + H+ [cytosol]

528. galactitol diffusion extracellular to periplasm (GALTtex)
   galactitol [extracellular space] ⇌ galactitol [periplasm]

529. Galactitol transport via PEP:Pyr PTS, periplasmatic (GALTptspp)
   galactitol [periplasm] + Phosphoenolpyruvate [cytosol] → Galactitol 1-phosphate [cytosol] + Pyruvate [cytosol]

530. galacturonate transport in via proton symport, periplasmatic (GALURt2rpp)
   D-Galacturonate [cytosol] + H+ [cytosol] ⇌ D-Galacturonate [periplasm] + H+ [periplasm]

531. D-Galacturonate diffusion extracellular to periplasm (GALURtex)
   D-Galacturonate [extracellular space] ⇌ D-Galacturonate [periplasm]

532. D-Galactose diffusion extracellular to periplasm (GALtex)
   D-Galactose [extracellular space] ⇌ D-Galactose [periplasm]

533. D-galactose transport via ABC system, periplasmatic (GALabcpp), EC 3.6.3.17
   ATP [cytosol] + D-Galactose [periplasm] + H2O [cytosol] → ADP [cytosol] + D-Galactose [cytosol] + H+ [cytosol] + phosphate [cytosol]

534. Galactose Transport (Uniport), periplasmatic (GALt1rpp)
   D-Galactose [periplasm] ⇌ D-Galactose [cytosol]

535. D-Galactose Transport via Proton Symport, periplasmatic (GALt2_2ipp)
   D-Galactose [periplasm] + 2 H+ [periplasm] → D-Galactose [cytosol] + 2 H+ [cytosol]

536. D-Glucosamine diffusion extracellular to periplasm (GAMtex)
   D-Glucosamine [extracellular space] ⇌ D-Glucosamine [periplasm]

537. D-glucosamine transport via PEP:Pyr PTS, periplasmatic (GAMptspp)
   D-Glucosamine [periplasm] + Phosphoenolpyruvate [cytosol] → D-Glucosamine 6-phosphate [cytosol] + Pyruvate [cytosol]

538. gamma-butyrobetaine transport, periplasmatic (GBBTNtpp)
   gamma-butyrobetaine [cytosol] → gamma-butyrobetaine [periplasm]

539. glucuronide-conjugate of 3-methoxy-acetaminophen diffusion extracellular to periplasm (GLC3MEACPtex)
   glucuronide-conjugate of 3-methoxy-acetaminophen [extracellular space] ⇌ glucuronide-conjugate of 3-methoxy-acetaminophen [periplasm]

540. Glucuronate transport in via proton symport glucuronide-conjugate of 3-methoxy-acetaminophen, periplasmatic (GLC3MEACPt2pp)
   glucuronide-conjugate of 3-methoxy-acetaminophen [periplasm] + H+ [periplasm] → glucuronide-conjugate of 3-methoxy-acetaminophen [cytosol] + H+ [cytosol]

541. D-gluconate diffusion extracellular to periplasm (GLCNtex)
   D-gluconate [extracellular space] ⇌ D-gluconate [periplasm]

542. D-gluconate transport via proton symport, reversible, periplasmatic (GLCNt2rpp)
   D-gluconate [periplasm] + H+ [periplasm] ⇌ D-gluconate [cytosol] + H+ [cytosol]

543. D-glucarate(2-) diffusion extracellular to periplasm (GLCRtex)
   D-glucarate(2-) [extracellular space] ⇌ D-glucarate(2-) [periplasm]

544. glucarate transport in via proton symport, periplasmatic (GLCRt2pp)
   D-glucarate(2-) [periplasm] + H+ [periplasm] ⇌ D-glucarate(2-) [cytosol] + H+ [cytosol]

545. D-glucuronate diffusion extracellular to periplasm (GLCURtex)
   D-glucuronate [extracellular space] ⇌ D-glucuronate [periplasm]

546. glucuronate transport in via proton symport, periplasmatic (GLCURt2rpp)
   D-glucuronate [periplasm] + H+ [periplasm] ⇌ D-glucuronate [cytosol] + H+ [cytosol]

547. D-glucose diffusion extracellular to periplasm (GLC_Dtex)
   D-glucose [extracellular space] ⇌ D-glucose [periplasm]

548. D-glucose transport via ABC system, periplasmatic (GLCabcpp), EC 3.6.3.17
   ATP [cytosol] + D-glucose [periplasm] + H2O [cytosol] → ADP [cytosol] + D-glucose [cytosol] + H+ [cytosol] + phosphate [cytosol]

549. D-glucose transport via PEP:Pyr PTS, periplasmatic (GLCptspp)
   D-glucose [periplasm] + Phosphoenolpyruvate [cytosol] → D-Glucose 6-phosphate [cytosol] + Pyruvate [cytosol]

550. L-glutamine diffusion extracellular to periplasm (GLN_Ltex)
   L-glutamine [extracellular space] ⇌ L-glutamine [periplasm]

551. L-glutamine transport via ABC system, periplasmatic (GLNabcpp), EC 3.6.3.21
   ATP [cytosol] + L-glutamine [periplasm] + H2O [cytosol] → ADP [cytosol] + L-glutamine [cytosol] + H+ [cytosol] + phosphate [cytosol]

552. L-glutamine reversible transport via proton symport, periplasmatic (GLNt2rpp)
   L-glutamine [periplasm] + H+ [periplasm] ⇌ L-glutamine [cytosol] + H+ [cytosol]

553. Galantamine Glucuronide diffusion extracellular to periplasm (GLTMN_GLCtex)
   Galantamine Glucuronide [extracellular space] ⇌ Galantamine Glucuronide [periplasm]

554. Glucuronate transport in via proton symport Galantamine Glucuronide, periplasmatic (GLTMN_GLCt2pp)
   Galantamine Glucuronide [periplasm] + H+ [periplasm] → Galantamine Glucuronide [cytosol] + H+ [cytosol]

555. beta-glucuronidase reaction product export Galantamine, periplasmatic (GLTMNtepp)
   Galantamine [cytosol] → Galantamine [periplasm]

556. Galantamine diffusion extracellular to periplasm (GLTMNtex)
   Galantamine [extracellular space] ⇌ Galantamine [periplasm]

557. L-glutamate diffusion extracellular to periplasm (GLU_Ltex)
   L-glutamate [extracellular space] ⇌ L-glutamate [periplasm]

558. L-glutamate transport via ABC system, periplasmatic (GLUabcpp), EC 3.6.3.21
   ATP [cytosol] + L-glutamate [periplasm] + H2O [cytosol] → ADP [cytosol] + L-glutamate [cytosol] + H+ [cytosol] + phosphate [cytosol]

559. L-glutamate transport in via proton symport, periplasmatic (GLUt2pp)
   L-glutamate [periplasm] + H+ [periplasm] → L-glutamate [cytosol] + H+ [cytosol]

560. Major Facilitator (Mfs) Tcdb:2.A.18.6.3, periplasmatic (r1144pp)
   L-glutamate [periplasm] + Sodium [periplasm] → L-glutamate [cytosol] + Sodium [cytosol]

561. Glycyl-L-asparagine diffusion extracellular to periplasm (GLYASNtex)
   Glycyl-L-asparagine [extracellular space] ⇌ Glycyl-L-asparagine [periplasm]

562. Glycyl-L-asparagine transport via ABC system, periplasmatic (GLYASNabcpp)
   ATP [cytosol] + Glycyl-L-asparagine [periplasm] + H2O [cytosol] → ADP [cytosol] + Glycyl-L-asparagine [cytosol] + H+ [cytosol] + phosphate [cytosol]

563. Glycyl-L-aspartate diffusion extracellular to periplasm (GLYASPtex)
   Glycyl-L-aspartate [extracellular space] ⇌ Glycyl-L-aspartate [periplasm]